One subsystem of Nostoc-punctiforme (paromita98/RECONSTRUCTION-OF-GENOME-SCALE-METABOLIC-MODEL), a genome-scale metabolic model of Nostoc punctiforme: 6 reactions and 2 genes.

1. Dodecanoyl-[acyl-carrier-protein] hydrolase, EC 3.1.2.21
   H2O + Dodecanoyl-ACP => H+ + ACP + ddca  (cytosol)
   Genes: NC_010628_1_1769438_1766838 or NC_010628_1_612403_610106
   KEGG R04014; MetaNetX MNXR108591

2. fatty-acyl-ACP hydrolase, EC 3.1.2.14
   H2O + Decanoyl-ACP => H+ + ACP + Decanoate  (cytosol)
   KEGG R08158; MetaNetX MNXR111735

3. fatty-acyl-ACP hydrolase, EC 3.1.2.14
   H2O + Myristoyl-ACP => H+ + ACP + Myristic acid  (cytosol)
   KEGG R08159; MetaNetX MNXR111736

4. fatty-acyl-ACP hydrolase, EC 3.1.2.14
   H2O + Octanoyl-ACP => H+ + ACP + octanoate  (cytosol)
   KEGG R08157; MetaNetX MNXR111734

5. fatty-acyl-ACP hydrolase, EC 3.1.2.14
   H2O + Octadecanoyl-ACP => H+ + ACP + ocdca  (cytosol)

6. RXN-9548, EC 3.1.2.14
   H2O + Stearoyl-[acyl-carrier protein] => H+ + ACP + ocdca  (cytosol)

Genes: NC_010628_1_1769438_1766838, NC_010628_1_612403_610106

Subsystem: acyl-[acyl-carrier protein] thioesterase pathway